One subsystem of A1R12 (sirno/misosoup), a genome-scale metabolic model of an organism or community that the file does not name: 6 reactions and 25 genes.
The model file names no subsystems; reactions are grouped by the subsystem or pathway that their identifiers have in BiGG, VMH, KEGG or MetaCyc, so a group may be only a fragment of its pathway.

reaction | equation | compartment | EC | gene rule | PMID
FRDO | NADP+ + Reduced ferredoxin <=> H+ + NADPH + Oxidized ferredoxin | cytosol | 1.18.1.2 | - | -
BC10 new | 2 H+ [cytosol] + 2 Ferricytochrome c-553 [cytosol] + Menaquinol 6 [cytosol] => 4 H+ [extracellular space] + Menaquinone 6 [cytosol] + 2 Ferrocytochrome c-553 [cytosol] | several | - | SEED_fig_6666666_304712_peg_2343 and SEED_fig_6666666_304712_peg_2344 and SEED_fig_6666666_304712_peg_2345 and SEED_fig_6666666_304712_peg_66 | -
CYOO HP | 5.98 H+ [cytosol] + O2 [cytosol] + 4 Ferrocytochrome c-553 [cytosol] => 1.99 H2O [cytosol] + 0.005 Superoxide anion [cytosol] + 2 H+ [extracellular space] + 4 Ferricytochrome c-553 [cytosol] | several | - | SEED_fig_6666666_304712_peg_2300 and SEED_fig_6666666_304712_peg_2301 and SEED_fig_6666666_304712_peg_2303 and SEED_fig_6666666_304712_peg_66 | -
HYDA1 | 2 H+ [cytosol] + H2 [extracellular space] + Menaquinone 6 [cytosol] => 2 H+ [extracellular space] + Menaquinol 6 [cytosol] | several | - | SEED_fig_6666666_304712_peg_2832 and SEED_fig_6666666_304712_peg_2851 and SEED_fig_6666666_304712_peg_2852 | -
NADPHQR | H+ + NADPH + Menaquinone 6 => NADP+ + Menaquinol 6 | cytosol | - | SEED_fig_6666666_304712_peg_447 | -
NDH 1 | 3 H+ [cytosol] + NADPH [cytosol] + Menaquinone 6 [cytosol] => NADP+ [cytosol] + 2 H+ [extracellular space] + Menaquinol 6 [cytosol] | several | - | SEED_fig_6666666_304712_peg_1619 and SEED_fig_6666666_304712_peg_1620 and SEED_fig_6666666_304712_peg_1621 and SEED_fig_6666666_304712_peg_1622 and SEED_fig_6666666_304712_peg_1623 and SEED_fig_6666666_304712_peg_1624 and SEED_fig_6666666_304712_peg_1625 and SEED_fig_6666666_304712_peg_1626 and SEED_fig_6666666_304712_peg_1627 and SEED_fig_6666666_304712_peg_1628 and SEED_fig_6666666_304712_peg_1629 and SEED_fig_6666666_304712_peg_1630 and SEED_fig_6666666_304712_peg_1631 and SEED_fig_6666666_304712_peg_1632 | -

Genes: SEED_fig_6666666_304712_peg_2343, SEED_fig_6666666_304712_peg_2344, SEED_fig_6666666_304712_peg_2345, SEED_fig_6666666_304712_peg_66, SEED_fig_6666666_304712_peg_2300, SEED_fig_6666666_304712_peg_2301, SEED_fig_6666666_304712_peg_2303, SEED_fig_6666666_304712_peg_2832, SEED_fig_6666666_304712_peg_2851, SEED_fig_6666666_304712_peg_2852, SEED_fig_6666666_304712_peg_447, SEED_fig_6666666_304712_peg_1619, SEED_fig_6666666_304712_peg_1620, SEED_fig_6666666_304712_peg_1621, SEED_fig_6666666_304712_peg_1622, SEED_fig_6666666_304712_peg_1623, SEED_fig_6666666_304712_peg_1624, SEED_fig_6666666_304712_peg_1625, SEED_fig_6666666_304712_peg_1626, SEED_fig_6666666_304712_peg_1627, SEED_fig_6666666_304712_peg_1628, SEED_fig_6666666_304712_peg_1629, SEED_fig_6666666_304712_peg_1630, SEED_fig_6666666_304712_peg_1631, SEED_fig_6666666_304712_peg_1632

Subsystem: Respiratory chain